One subsystem of KBase model GCF_000439455.1, a genome-scale metabolic model of Spiroplasma diminutum CUAS-1: 10 reactions.
The model file names no subsystems; reactions are grouped by the subsystem or pathway that their identifiers have in BiGG, VMH, KEGG or MetaCyc, so a group may be only a fragment of its pathway.

1. LPS heptose kinase I (LPS core synthesis)
   ATP + heptosyl-heptosyl-kdo2-lipidA => ADP + 4 H+ + phospho-heptosyl-heptosyl-kdo2-lipidA  (cytosol)

2. heptosyltransferase III (LPS core synthesis)
   ADP-L-glycero-D-manno-heptose + phospho-heptosyl-heptosyl-kdo2-lipidA => ADP + heptosyl-phospho-heptosyl-heptosyl-kdo2-lipidA  (cytosol)

3. LPS heptose kinase II (LPS core synthesis)
   ATP + heptosyl-phospho-heptosyl-heptosyl-kdo2-lipidA => ADP + H+ + phospho-heptosyl-phospho-heptosyl-heptosyl-kdo2-lipidA  (cytosol)

4. 3-deoxy-D-manno-octulosonic acid transferase III (LPS core biosynthesis)
   CMP-KDO + phospho-heptosyl-phospho-heptosyl-heptosyl-kdo2-lipidA => CMP + H+ + kdo-phospho-heptosyl-phospho-heptosyl-heptosyl-kdo2-lipidA  (cytosol)

5. rhamnosyltransferase I (LPS core biosynthesis)
   4 H+ + dTDP-rhamnose + kdo-phospho-heptosyl-phospho-heptosyl-heptosyl-kdo2-lipidA => dTDP + inner core oligosaccharide lipid A  (cytosol)

6. glucosyltransferase I (LPS core synthesis)
   UDP-glucose + inner core oligosaccharide lipid A => UDP + 4 H+ + glucosyl-inner core oligosaccharide lipid A  (cytosol)

7. galactosyltransferase I (LPS core synthesis)
   UDP-glucose + glucosyl-inner core oligosaccharide lipid A => UDP + galactosyl-glucosyl-inner core oligosaccharide lipid A  (cytosol)

8. glucosyltransferase II (LPS core synthesis)
   UDP-glucose + galactosyl-glucosyl-inner core oligosaccharide lipid A => UDP + glucosyl-galactosyl-glucosyl-inner core oligosaccharide lipid A  (cytosol)

9. glucosyltransferase III (LPS core synthesis)
   UDP-glucose + glucosyl-galactosyl-glucosyl-inner core oligosaccharide lipid A => UDP + glucosyl-glucosyl-galactosyl-glucosyl-inner core oligosaccharide lipid A  (cytosol)

10. heptosyltransferase IV (LPS core synthesis)
   ADP-L-glycero-D-manno-heptose + glucosyl-glucosyl-galactosyl-glucosyl-inner core oligosaccharide lipid A => ADP + core oligosaccharide lipid A  (cytosol)

Subsystem: Lipopolysaccharide Biosynthesis / Recycling